A KEGG organism pathway
Organism: Francisella tularensis subsp. tularensis WY96-3418 (Prokaryotes > Bacteria > other Gammaproteobacteria > Francisella)
The steps and any description are KEGG's general ones. This genome's genes are matched to them by orthology.

Reaction sequence 1
(1) L-Glutamate => gamma-L-Glutamyl-L-cysteine. ATP + L-Glutamate + L-Cysteine <=> ADP + Orthophosphate + gamma-L-Glutamyl-L-cysteine (R00894, EC 6.3.2.2). Catalysed by glutamate---cysteine ligase: gshA (FTW_1701).
(2) gamma-L-Glutamyl-L-cysteine => Glutathione. ATP + gamma-L-Glutamyl-L-cysteine + Glycine <=> ADP + Orthophosphate + Glutathione (R00497, EC 6.3.2.3). Catalysed by glutathione synthase: gshB (FTW_0819).

Further reactions
- 5-Oxoproline => L-Glutamate. ATP + 5-Oxoproline + 2 H2O <=> ADP + Orthophosphate + L-Glutamate (R00251, EC 3.5.2.9). Catalysed by 5-oxoprolinase (ATP-hydrolysing) subunit B: FTW_1841.
- NADPH + Glutathione disulfide => NADP+ + Glutathione. 2 Glutathione + NADP+ <=> Glutathione disulfide + NADPH + H+ (R00115, EC 1.8.1.7). Catalysed by glutathione reductase (NADPH): gor (FTW_0853).
- Glutathione => Glutathione disulfide. Hydrogen peroxide + 2 Glutathione <=> Glutathione disulfide + 2 H2O (R00274, EC 1.11.1.9). Catalysed by glutathione peroxidase: FTW_0638.
- Glutathione => Cys-Gly + L-Glutamate. Glutathione + H2O <=> Cys-Gly + L-Glutamate (R00494, EC 3.4.19.13). Catalysed by gamma-glutamyltranspeptidase / glutathione hydrolase: ggt (FTW_1228).
- Cys-Gly => Glycine + L-Cysteine. Cys-Gly + H2O <=> L-Cysteine + Glycine (R00899, EC 3.4.11.1). Catalysed by leucyl aminopeptidase: FTW_1400, FTW_1484.
- Glutathione + L-Amino acid => (5-L-Glutamyl)-L-amino acid + Cys-Gly. Glutathione + L-Amino acid <=> Cys-Gly + (5-L-Glutamyl)-L-amino acid (R01262, EC 2.3.2.2). Catalysed by gamma-glutamyltranspeptidase / glutathione hydrolase: ggt.
- R-S-Glutathione => R-S-Cysteinylglycine + L-Glutamate. R-S-Glutathione + H2O <=> R-S-Cysteinylglycine + L-Glutamate (R03916, EC 2.3.2.2). Catalysed by gamma-glutamyltranspeptidase / glutathione hydrolase: ggt.
- R-S-Cysteinylglycine => S-Substituted L-cysteine + Glycine. R-S-Cysteinylglycine + H2O <=> S-Substituted L-cysteine + Glycine (R04951, EC 3.4.11.1). Catalysed by leucyl aminopeptidase: FTW_1400, FTW_1484.
- NADP+ => NADPH. Isocitrate + NADP+ <=> 2-Oxoglutarate + CO2 + NADPH + H+ (R00267, EC 1.1.1.42). Catalysed by isocitrate dehydrogenase: icd (FTW_0405).
- Putrescine => Spermidine. S-Adenosylmethioninamine + Putrescine <=> 5'-Methylthioadenosine + Spermidine (R01920, EC 2.5.1.16). Catalysed by spermidine synthase: speE (FTW_1643).
- Cadaverine => Aminopropylcadaverine. S-Adenosylmethioninamine + Cadaverine <=> 5'-Methylthioadenosine + Aminopropylcadaverine (R08359, EC 2.5.1.16). Catalysed by spermidine synthase: speE.

The pathway described above: Glutathione metabolism - Francisella tularensis subsp. tularensis WY96-3418
KEGG pathway ftw00480
Class: Metabolism > Metabolism of other amino acids

Modules complete in this genome
- Glutathione biosynthesis, glutamate => glutathione (M00118)
